Histidine metabolism in Pseudomonas aeruginosa NCGM2.S1
Subsystem of Path2Models BMID000000142717, a genome-scale metabolic model of Pseudomonas aeruginosa NCGM2.S1. It holds 16 reactions and 22 genes.
The model assigns no subsystems; reactions are grouped by the KEGG pathway of their KEGG reaction, so a group may be only a fragment of its pathway. Arrows are two-way because the pipeline did not curate directions.

1. 4-imidazolone-5-propanoate amidohydrolase, EC 3.5.2.7
   H(+) + H2O + 4-Imidazolone-5-propanoate <-> H(+) + N-formimidoyl-L-glutamate(1-)  (intracellular)
   Genes: NCGM2_0418

2. N-Formimino-L-glutamate formiminohydrolase, EC 3.5.3.8
   H2O + N-formimidoyl-L-glutamate(1-) <-> formamide + L-glutamate  (intracellular)
   Genes: NCGM2_0419 or NCGM2_4286

3. 5-Amino-2-oxopentanoate:2-oxoglutarate aminotransferase, EC 2.6.1.9
   3-(imidazol-4-yl)-2-oxopropyl phosphate(2-) + L-glutamate <-> L-histidinol phosphate(1-) + 2-oxoglutarate  (intracellular)
   Genes: NCGM2_1156 or NCGM2_3539 or NCGM2_4276

4. R04558, EC 2.4.2.-, 4.1.3.-
   H(+) + D-erythro-1-(imidazol-4-yl)glycerol 3-phosphate(2-) + 5-amino-1-(5-phospho-D-ribosyl)imidazole-4-carboxamide(2-) + L-glutamate <-> 5-[(5-phospho-1-deoxy-D-ribulos-1-ylimino)methylamino]-1-(5-phospho-D-ribosyl)imidazole-4-carboxamide + L-glutamine zwitterion  (intracellular)
   Genes: NCGM2_0369 or NCGM2_0366

5. N-(5'-Phospho-D-ribosylformimino)-5-amino-1- (5''-phospho-D-ribosyl)-4-imidazolecarboxamide ketol-isomerase, EC 5.3.1.16
   1-(5-phospho-D-ribosyl)-5-[(5-phospho-D-ribosylamino)methylideneamino]imidazole-4-carboxamide(4-) <-> 5-[(5-phospho-1-deoxy-D-ribulos-1-ylimino)methylamino]-1-(5-phospho-D-ribosyl)imidazole-4-carboxamide  (intracellular)
   Genes: NCGM2_0368

6. 5-Formiminotetrahydrofolate:L-glutamate N-formiminotransferase, EC 2.1.2.5, 4.3.1.4
   L-glutamate + 5-formimidoyltetrahydrofolate(2-) <-> N-formimidoyl-L-glutamate(1-) + (6S)-5,6,7,8-tetrahydrofolate  (intracellular)
   Genes: NCGM2_0419 or NCGM2_4286

7. 4,5-Dihydro-4-oxo-5-imidazolepropanoate hydro-lyase, EC 4.2.1.49
   H(+) + 4-Imidazolone-5-propanoate <-> H(+) + H2O + trans-urocanate  (intracellular)
   Genes: NCGM2_0410

8. L-histidine ammonia-lyase (urocanate-forming), EC 4.3.1.3
   NH4(+) + trans-urocanate <-> L-histidine zwitterion  (intracellular)
   Genes: NCGM2_0412 or NCGM2_0417

9. L-histidinal:NAD+ oxidoreductase, EC 1.1.1.23
   H2O + L-histidinal + NAD(+) <-> 2 H(+) + NADH(2-) + L-histidine zwitterion  (intracellular)
   Genes: NCGM2_1155

10. Imidazole acetaldehyde:NAD+ oxidoreductase, EC 1.2.1.3
   2 H(+) + NADH(2-) + imidazole-4-acetate <-> imidazole-4-acetaldehyde + H2O + NAD(+)  (intracellular)
   Genes: NCGM2_0626 or NCGM2_1888 or NCGM2_5221

11. L-Histidinol:NAD+ oxidoreductase, EC 1.1.1.23
   H(+) + NADH(2-) + L-histidinal <-> L-histidinol(1+) + NAD(+)  (intracellular)
   Genes: NCGM2_1155

12. N-Methylhistamine:oxygen oxidoreductase (deaminating) (copper-containing), EC 1.4.3.4
   H2O + N(tele)-methylhistaminium + dioxygen <-> NH4(+) + hydrogen peroxide + 1-methylimidazole-4-acetaldehyde  (intracellular)
   Genes: NCGM2_5776

13. 1-(5-phospho-D-ribosyl)-ATP:diphosphate phospho-alpha-D-ribosyl-transferase, EC 2.4.2.17
   ATP + 5-phosphoribosyl diphosphate <-> diphosphate(3-) + 1-(5-phospho-D-ribosyl)-ATP  (intracellular)
   Genes: NCGM2_0581 or NCGM2_1153

14. Phosphoribosyl-ATP pyrophosphohydrolase, EC 3.6.1.31
   H(+) + diphosphate(3-) + 1-(5-phosphoribosyl)-5'-AMP <-> 1-(5-phospho-D-ribosyl)-ATP + H2O  (intracellular)
   Genes: NCGM2_0444

15. D-erythro-1-(Imidazol-4-yl)glycerol 3-phosphate hydro-lyase, EC 4.2.1.19
   3-(imidazol-4-yl)-2-oxopropyl phosphate(2-) + H2O <-> D-erythro-1-(imidazol-4-yl)glycerol 3-phosphate(2-)  (intracellular)
   Genes: NCGM2_0365

16. 1-(5-phospho-D-ribosyl)-AMP 1,6-hydrolase, EC 3.5.4.19
   1-(5-phospho-D-ribosyl)-5-[(5-phospho-D-ribosylamino)methylideneamino]imidazole-4-carboxamide(4-) <-> 1-(5-phosphoribosyl)-5'-AMP + H2O  (intracellular)
   Genes: NCGM2_0445